AGORA2 Enterococcus faecalis B3042: Purine catabolism
Organism: Enterococcus faecalis B3042
12 reactions and 12 genes.

1. 5aizc decarboxylase, EC 4.1.1.21
   5-amino-1-(5-phospho-D-ribosyl)imidazole-4-carboxylate + H+ → 5-amino-1-(5-phospho-D-ribosyl)imidazole + CO2  (cytosol)
   Genes: (SAE_RS14335 and (SAE_RS16520 or SAE_RS14330)) or (SAE_RS16520 or SAE_RS14330) or SAE_RS14335

2. Adenosine Deaminase, EC 3.5.4.4
   Adenosine + H2O + H+ → Inosine + Ammonium  (cytosol)
   Genes: SAE_RS04780

3. Purine-Nucleoside Phosphorylase (Inosine), EC 2.4.2.1, 2.4.2.15
   Inosine + phosphate ⇌ Hypoxanthine + alpha-D-Ribose 1-phosphate  (cytosol)
   Genes: SAE_RS04845 or SAE_RS04840

4. Purine-Nucleoside Phosphorylase (Deoxyinosine), EC 2.4.2.1, 2.4.2.4
   Deoxyinosine + phosphate ⇌ 2-Deoxy-D-ribose 1-phosphate + Hypoxanthine  (cytosol)
   Genes: SAE_RS04845 or SAE_RS04840

5. Purine-Nucleoside Phosphorylase (Deoxyadenosine), EC 2.4.2.1
   2-deoxyadenosine + phosphate ⇌ 2-Deoxy-D-ribose 1-phosphate + Adenine  (cytosol)
   Genes: SAE_RS04845 or SAE_RS04840

6. Purine-Nucleoside Phosphorylase (Deoxyguanosine), EC 2.4.2.1, 2.4.2.4
   Deoxyguanosine + phosphate ⇌ 2-Deoxy-D-ribose 1-phosphate + Guanine  (cytosol)
   Genes: SAE_RS04840 or SAE_RS04845

7. Purine-Nucleoside Phosphorylase (Guanosine), EC 2.4.2.1, 2.4.2.15
   Guanosine + phosphate ⇌ Guanine + alpha-D-Ribose 1-phosphate  (cytosol)
   Genes: SAE_RS04840 or SAE_RS04845

8. adenosine hydrolase, EC 3.2.2.8
   Adenosine + H2O → Adenine + D-ribose  (cytosol)
   Genes: SAE_RS14955

9. allantoinase, EC 3.5.2.5
   Allantoin + H2O → allantoate + H+  (cytosol)
   Genes: SAE_RS05425

10. 5-Nucleotidase (IMP), EC 3.1.3.5, 3.1.3.99
   H2O + IMP → Inosine + phosphate  (cytosol)
   Genes: SAE_RS04460

11. xanthine phosphoribosyltransferase, EC 2.4.2.22, 2.4.2.8
   5-Phospho-alpha-D-ribose 1-diphosphate + Xanthine → Diphosphate + Xanthosine 5-phosphate  (cytosol)
   Genes: SAE_RS05200 or SAE_RS16535

12. Xanthine:NAD+ Oxidoreductase, EC 1.17.1.4
   H2O + NAD+ + Xanthine → H+ + NADH + Urate  (cytosol)
   Genes: SAE_RS17330 and unknown gene and SAE_RS17330

Genes: SAE_RS14335, SAE_RS16520, SAE_RS14330, SAE_RS04780, SAE_RS14955, SAE_RS05425, SAE_RS04460, SAE_RS04845, SAE_RS04840, SAE_RS05200, SAE_RS16535, SAE_RS17330